AGORA 1.03 Clostridium hylemonae DSM 15053: Glutamate metabolism
Organism: Clostridium hylemonae DSM 15053
7 reactions and 11 genes.

1. D-alanine transaminase, EC 2.6.1.21
   2-Oxoglutarate + D-alanine <=> D-Glutamate + pyruvate  (cytosol)
   Genes: 553973.6.peg.3123

2. glutamate racemase, EC 5.1.1.3
   D-Glutamate <=> L-glutamate(1-)  (cytosol)
   Genes: 553973.6.peg.3310

3. Glutamine Synthetase, EC 6.3.1.2
   ATP + L-glutamate(1-) + Ammonium => ADP + L-glutamine + H+ + phosphate  (cytosol)
   Genes: 553973.6.peg.1163 or 553973.6.peg.999

4. L-Glutamate:NADP+ oxidoreductase (transaminating)
   2 L-glutamate(1-) + NADP+ <=> 2-Oxoglutarate + L-glutamine + H+ + NADPH  (cytosol)
   Genes: (553973.6.peg.183 and 553973.6.peg.1836 and 553973.6.peg.1837 and 553973.6.peg.2197) or (553973.6.peg.183 and 553973.6.peg.2114) or (553973.6.peg.183 and 553973.6.peg.2197) or (553973.6.peg.1836 and 553973.6.peg.1837 and 553973.6.peg.2114)

5. glutamate dehydrogenase (NADP), EC 1.4.1.13, 1.4.1.3, 1.4.1.4
   L-glutamate(1-) + H2O + NADP+ <=> 2-Oxoglutarate + H+ + NADPH + Ammonium  (cytosol)
   Genes: 553973.6.peg.2686 or 553973.6.peg.852

6. glutamate synthase (NADPH), EC 1.4.1.13
   2-Oxoglutarate + L-glutamine + H+ + NADPH => 2 L-glutamate(1-) + NADP+  (cytosol)
   Genes: (553973.6.peg.1836 or 553973.6.peg.2114 or 553973.6.peg.2197) and (553973.6.peg.183 or 553973.6.peg.1837)

7. glutamate dehydrogenase (NAD), EC 1.4.1.2, 1.4.1.3, 1.4.1.4
   L-glutamate(1-) + H2O + NAD+ => 2-Oxoglutarate + H+ + NADH + Ammonium  (cytosol)
   Genes: 553973.6.peg.852